A KEGG organism pathway
Organism: Methanobacterium sp. ERen5 (Prokaryotes > Archaea > Methanobacteriota > Methanobacterium)
Derived from the reference map by orthology, which does not show that the pathway is active here.

Reaction sequence 1
Step 1: 2-Oxoglutarate + Acetyl-CoA <=> (R)-2-Hydroxybutane-1,2,4-tricarboxylate. Acetyl-CoA + H2O + 2-Oxoglutarate <=> (R)-2-Hydroxybutane-1,2,4-tricarboxylate + CoA (R00271, EC 2.3.3.14). Catalysed by methanogen homocitrate synthase: NKF70_09710.
Step 2: (R)-2-Hydroxybutane-1,2,4-tricarboxylate <=> (Z)-But-1-ene-1,2,4-tricarboxylate. (R)-2-Hydroxybutane-1,2,4-tricarboxylate <=> (Z)-But-1-ene-1,2,4-tricarboxylate + H2O (R03444, EC 4.2.1.114). Catalysed by methanogen homoaconitase large subunit: hacA (NKF70_09715); methanogen homoaconitase small subunit: hacB (NKF70_10465).
Step 3: (Z)-But-1-ene-1,2,4-tricarboxylate <=> Homoisocitrate. Homoisocitrate <=> (Z)-But-1-ene-1,2,4-tricarboxylate + H2O (R04371, EC 4.2.1.114). Catalysed by methanogen homoaconitase large subunit: hacA; methanogen homoaconitase small subunit: hacB.
  Alternative to steps 2-3: (R)-2-Hydroxybutane-1,2,4-tricarboxylate <=> Homoisocitrate (R09720, EC 4.2.1.114). Catalysed by methanogen homoaconitase large subunit: hacA; methanogen homoaconitase small subunit: hacB.
Step 4: Homoisocitrate <=> 2-Oxoadipate. Homoisocitrate + NAD+ <=> 2-Oxoadipate + CO2 + NADH + H+ (R01934, EC 1.1.1.87). Catalysed by methanogen homoisocitrate dehydrogenase: aksF (NKF70_03785).
Step 5: 2-Oxoadipate + Acetyl-CoA <=> (R)-(Homo)2-citrate. 2-Oxoadipate + Acetyl-CoA + H2O <=> (R)-(Homo)2-citrate + CoA (R08331, EC 2.3.3.-). Catalysed by methanogen homocitrate synthase: NKF70_09710.
Step 6: (R)-(Homo)2-citrate <=> cis-(Homo)2-aconitate. (R)-(Homo)2-citrate <=> cis-(Homo)2-aconitate + H2O (R10392, EC 4.2.1.114). Catalysed by methanogen homoaconitase large subunit: hacA; methanogen homoaconitase small subunit: hacB.
Step 7: cis-(Homo)2-aconitate <=> (-)-threo-Iso(homo)2-citrate. cis-(Homo)2-aconitate + H2O <=> (-)-threo-Iso(homo)2-citrate (R10393, EC 4.2.1.114). Catalysed by methanogen homoaconitase large subunit: hacA; methanogen homoaconitase small subunit: hacB.
  Alternative to steps 6-7: (R)-(Homo)2-citrate <=> (-)-threo-Iso(homo)2-citrate (R10391, EC 4.2.1.114). Catalysed by methanogen homoaconitase large subunit: hacA; methanogen homoaconitase small subunit: hacB.
Step 8: (-)-threo-Iso(homo)2-citrate <=> 2-Oxopimelate. (-)-threo-Iso(homo)2-citrate + NAD+ <=> 2-Oxopimelate + CO2 + NADH + H+ (R08214, EC 1.1.1.-). Catalysed by methanogen homoisocitrate dehydrogenase: aksF.
Step 9: 2-Oxopimelate + Acetyl-CoA <=> (R)-(Homo)3-citrate. 2-Oxopimelate + Acetyl-CoA + H2O <=> (R)-(Homo)3-citrate + CoA (R08332, EC 2.3.3.-). Catalysed by methanogen homocitrate synthase: NKF70_09710.
Step 10: (R)-(Homo)3-citrate <=> cis-(Homo)3-aconitate. (R)-(Homo)3-citrate <=> cis-(Homo)3-aconitate + H2O (R10395, EC 4.2.1.114). Catalysed by methanogen homoaconitase large subunit: hacA; methanogen homoaconitase small subunit: hacB.
Step 11: cis-(Homo)3-aconitate <=> (-)-threo-Iso(homo)3-citrate. cis-(Homo)3-aconitate + H2O <=> (-)-threo-Iso(homo)3-citrate (R10396, EC 4.2.1.114). Catalysed by methanogen homoaconitase large subunit: hacA; methanogen homoaconitase small subunit: hacB.
  Alternative to steps 10-11: (R)-(Homo)3-citrate <=> (-)-threo-Iso(homo)3-citrate (R10394, EC 4.2.1.114). Catalysed by methanogen homoaconitase large subunit: hacA; methanogen homoaconitase small subunit: hacB.
Step 12: (-)-threo-Iso(homo)3-citrate <=> 2-Oxosuberate. (-)-threo-Iso(homo)3-citrate + NAD+ <=> 2-Oxosuberate + CO2 + NADH + H+ (R08215, EC 1.1.1.-). Catalysed by methanogen homoisocitrate dehydrogenase: aksF.

Reaction sequence 2
Step 1: Methanol <=> 2-(Methylthio)ethanesulfonate. Methanol + Coenzyme M <=> 2-(Methylthio)ethanesulfonate + H2O (R09098, EC 2.1.1.246, 2.1.1.90). Catalysed by methanol---5-hydroxybenzimidazolylcobamide Co-methyltransferase: mtaB (NKF70_01305); [methyl-Co(III) methanol/glycine betaine-specific corrinoid protein]:coenzyme M methyltransferase: mtaA (NKF70_01290); methanol corrinoid protein: mtaC (NKF70_01310).
Step 2: 2-(Methylthio)ethanesulfonate + Coenzyme B <=> Methane + Coenzyme M 7-mercaptoheptanoylthreonine-phosphate heterodisulfide. Coenzyme B + 2-(Methylthio)ethanesulfonate <=> Coenzyme M 7-mercaptoheptanoylthreonine-phosphate heterodisulfide + Methane (R04541, EC 2.8.4.1). Catalysed by methyl-coenzyme M reductase alpha subunit: mcrA (NKF70_05230), mcrA (NKF70_08695); methyl-coenzyme M reductase beta subunit: mcrB (NKF70_05250), mcrB (NKF70_08710); methyl-coenzyme M reductase gamma subunit: mcrG (NKF70_05235), mcrG (NKF70_08700).
Step 3: Coenzyme M 7-mercaptoheptanoylthreonine-phosphate heterodisulfide <=> Coenzyme B. Coenzyme B + Coenzyme M + 2 Oxidized ferredoxin <=> Coenzyme M 7-mercaptoheptanoylthreonine-phosphate heterodisulfide + 2 Reduced ferredoxin + 2 H+ (R11931, EC 1.8.7.3). Catalysed by heterodisulfide reductase subunit A2: NKF70_06240; heterodisulfide reductase subunit B2: hdrB (NKF70_03165); heterodisulfide reductase subunit C2: hdrC (NKF70_03170); heterodisulfide reductase subunit B1: NKF70_14405, NKF70_14660; heterodisulfide reductase subunit C1: NKF70_07495, NKF70_14400, NKF70_14655. Alternatively: Coenzyme M 7-mercaptoheptanoylthreonine-phosphate heterodisulfide + Dihydromethanophenazine <=> Coenzyme B + Coenzyme M + Methanophenazine (R04540, EC 1.8.98.1). Catalysed by heterodisulfide reductase subunit D: NKF70_01555. Alternatively: Coenzyme B + Coenzyme M + 2 Coenzyme F420 + 2 Reduced ferredoxin + 2 H+ <=> Coenzyme M 7-mercaptoheptanoylthreonine-phosphate heterodisulfide + 2 Reduced coenzyme F420 + 2 Oxidized ferredoxin (R11928, EC 1.8.98.4). Catalysed by heterodisulfide reductase subunit A2: NKF70_06240; heterodisulfide reductase subunit B2: hdrB; heterodisulfide reductase subunit C2: hdrC. Alternatively: Coenzyme B + Coenzyme M + 2 Reduced ferredoxin + 2 H+ <=> Coenzyme M 7-mercaptoheptanoylthreonine-phosphate heterodisulfide + 2 Oxidized ferredoxin + 2 Hydrogen (R11943, EC 1.8.98.5). Catalysed by heterodisulfide reductase subunit A2: NKF70_06240; heterodisulfide reductase subunit B2: hdrB; heterodisulfide reductase subunit C2: hdrC; F420-non-reducing hydrogenase large subunit: NKF70_03485, mvhA (NKF70_05145); F420-non-reducing hydrogenase iron-sulfur subunit: NKF70_05155; F420-non-reducing hydrogenase small subunit: NKF70_03480, NKF70_05150. Alternatively: Coenzyme B + Coenzyme M + 2 Reduced ferredoxin + 2 CO2 + 2 H+ <=> Coenzyme M 7-mercaptoheptanoylthreonine-phosphate heterodisulfide + 2 Oxidized ferredoxin + 2 Formate (R11944, EC 1.8.98.6). Catalysed by heterodisulfide reductase subunit A2: NKF70_06240; heterodisulfide reductase subunit B2: hdrB; heterodisulfide reductase subunit C2: hdrC; F420-non-reducing hydrogenase iron-sulfur subunit: NKF70_05155.

Reaction sequence 3
Step 1: 5-Amino-6-(1-D-ribitylamino)uracil <=> 5-Amino-5-(4-hydroxybenzyl)-6-(D-ribitylimino)-5,6-dihydrouracil. 5-Amino-6-(1-D-ribitylamino)uracil + L-Tyrosine + S-Adenosyl-L-methionine <=> 5-Amino-5-(4-hydroxybenzyl)-6-(D-ribitylimino)-5,6-dihydrouracil + Iminoglycine + L-Methionine + 5'-Deoxyadenosine (R12161, EC 2.5.1.147). Catalysed by 5-amino-6-(D-ribitylamino)uracil---L-tyrosine 4-hydroxyphenyl transferase: cofH (NKF70_06335), cofH (NKF70_10535).
Step 2: 5-Amino-5-(4-hydroxybenzyl)-6-(D-ribitylimino)-5,6-dihydrouracil <=> 7,8-Didemethyl-8-hydroxy-5-deazariboflavin. 5-Amino-5-(4-hydroxybenzyl)-6-(D-ribitylimino)-5,6-dihydrouracil + S-Adenosyl-L-methionine <=> 7,8-Didemethyl-8-hydroxy-5-deazariboflavin + Ammonia + L-Methionine + 5'-Deoxyadenosine (R12162, EC 4.3.1.32). Catalysed by 7,8-didemethyl-8-hydroxy-5-deazariboflavin synthase: cofG (NKF70_05355).
Step 3: New starting compound: (2S)-2-Phospholactate <=> (2S)-Lactyl-2-diphospho-5'-guanosine. (2S)-2-Phospholactate + GTP <=> (2S)-Lactyl-2-diphospho-5'-guanosine + Diphosphate (R09397, EC 2.7.7.68). Catalysed by 2-phospho-L-lactate/phosphoenolpyruvate guanylyltransferase: cofC (NKF70_01360).
Step 4: (2S)-Lactyl-2-diphospho-5'-guanosine + 7,8-Didemethyl-8-hydroxy-5-deazariboflavin <=> Coenzyme F420-0. 7,8-Didemethyl-8-hydroxy-5-deazariboflavin + (2S)-Lactyl-2-diphospho-5'-guanosine <=> Coenzyme F420-0 + GMP (R09398, EC 2.7.8.28). Catalysed by LPPG:FO 2-phospho-L-lactate transferase: cofD (NKF70_07685).
Step 5: Coenzyme F420-0 <=> Coenzyme F420-1. Coenzyme F420-0 + GTP + L-Glutamate <=> Coenzyme F420-1 + GDP + Orthophosphate (R09399, EC 6.3.2.31). Catalysed by coenzyme F420-0:L-glutamate ligase / coenzyme F420-1:gamma-L-glutamate ligase: NKF70_07690.
Step 6: Coenzyme F420-1 <=> Coenzyme F420. Coenzyme F420-1 + GTP + L-Glutamate <=> Coenzyme F420 + GDP + Orthophosphate (R09400, EC 6.3.2.34). Catalysed by coenzyme F420-0:L-glutamate ligase / coenzyme F420-1:gamma-L-glutamate ligase: NKF70_07690.

Reaction sequence 4 (genes listed for only part of it)
Step 1: Phosphoenolpyruvate <=> (2R)-O-Phospho-3-sulfolactate. (2R)-O-Phospho-3-sulfolactate <=> Sulfite + Phosphoenolpyruvate (R07476, EC 4.4.1.19). Catalysed by phosphosulfolactate synthase: comA (NKF70_08880).
Step 2: (2R)-O-Phospho-3-sulfolactate <=> (2R)-3-Sulfolactate. (2R)-O-Phospho-3-sulfolactate + H2O <=> (2R)-3-Sulfolactate + Orthophosphate (R05789, EC 3.1.3.71). Catalysed by 2-phosphosulfolactate phosphatase: comB (NKF70_05280).
Step 3: (2R)-3-Sulfolactate <=> 3-Sulfopyruvate. (2R)-3-Sulfolactate + NAD+ <=> 3-Sulfopyruvate + NADH + H+ (R07136, EC 1.1.1.337, 1.1.1.37). Catalysed by malate dehydrogenase: NKF70_03795; L-2-hydroxycarboxylate dehydrogenase (NAD+): comC (NKF70_05390).
Step 4: 3-Sulfopyruvate <=> Sulfoacetaldehyde. 3-Sulfopyruvate <=> Sulfoacetaldehyde + CO2 (R05774, EC 4.1.1.79). Catalysed by sulfopyruvate decarboxylase subunit alpha: comD (NKF70_05395); sulfopyruvate decarboxylase subunit beta: comE (NKF70_05400).
Step 5: Sulfoacetaldehyde <=> Coenzyme M. Reaction R09153. No gene is listed for this step.

Reaction sequence 5
Step 1: CO2 <=> CO. CO + H2O + 2 Oxidized ferredoxin <=> CO2 + 2 Reduced ferredoxin + 2 H+ (R07157, EC 1.2.7.4). Catalysed by anaerobic carbon-monoxide dehydrogenase, CODH/ACS complex subunit alpha: cdhA (NKF70_04640); anaerobic carbon-monoxide dehydrogenase, CODH/ACS complex subunit epsilon: cdhB (NKF70_04635); anaerobic carbon-monoxide dehydrogenase iron sulfur subunit: NKF70_04510, NKF70_04515.
Step 2: CO <=> Acetyl-CoA. Acetyl-CoA + 5,6,7,8-Tetrahydromethanopterin <=> CoA + 5-Methyl-5,6,7,8-tetrahydromethanopterin + CO (R09096). Catalysed by acetyl-CoA decarbonylase/synthase, CODH/ACS complex subunit beta: cdhC (NKF70_04630); acetyl-CoA decarbonylase/synthase, CODH/ACS complex subunit delta: cdhD (NKF70_04620); acetyl-CoA decarbonylase/synthase, CODH/ACS complex subunit gamma: acsC (NKF70_04615). Alternatively: Acetyl-CoA + Tetrahydrosarcinapterin <=> CoA + 5-Methyl-H4SPT + CO (R10219). Catalysed by acetyl-CoA decarbonylase/synthase, CODH/ACS complex subunit beta: cdhC; acetyl-CoA decarbonylase/synthase, CODH/ACS complex subunit delta: cdhD; acetyl-CoA decarbonylase/synthase, CODH/ACS complex subunit gamma: acsC.

Reaction sequence 6
Step 1: D-Fructose 6-phosphate <=> D-arabino-Hex-3-ulose 6-phosphate. D-arabino-Hex-3-ulose 6-phosphate <=> D-Fructose 6-phosphate (R05339, EC 5.3.1.27). Catalysed by 6-phospho-3-hexuloisomerase: hxlB (NKF70_03600).
Step 2: D-arabino-Hex-3-ulose 6-phosphate <=> D-Ribulose 5-phosphate. D-Ribulose 5-phosphate + Formaldehyde <=> D-arabino-Hex-3-ulose 6-phosphate (R05338, EC 4.1.2.43). Catalysed by 3-hexulose-6-phosphate synthase: NKF70_08235; bifunctional enzyme Fae/Hps: NKF70_06705.
Step 3: D-Ribulose 5-phosphate <=> D-Ribose 5-phosphate. D-Ribose 5-phosphate <=> D-Ribulose 5-phosphate (R01056, EC 5.3.1.6). Catalysed by ribose 5-phosphate isomerase A: rpiA (NKF70_01330).

Reaction sequence 7
Step 1: CO2 <=> Formylmethanofuran. Formylmethanofuran + 2 Oxidized ferredoxin + H2O <=> Methanofuran + 2 Reduced ferredoxin + CO2 + 2 H+ (R03015, EC 1.2.7.12). Catalysed by formylmethanofuran dehydrogenase subunit A: NKF70_07330; formylmethanofuran dehydrogenase subunit B: NKF70_07325; formylmethanofuran dehydrogenase subunit C: NKF70_07335; formylmethanofuran dehydrogenase subunit D: NKF70_07320; 4Fe-4S ferredoxin: NKF70_07305; 4Fe-4S ferredoxin: NKF70_07310, NKF70_07365; 4Fe-4S ferredoxin: NKF70_07315; formylmethanofuran dehydrogenase subunit E: NKF70_07350, NKF70_09830.
Step 2: Formylmethanofuran <=> 5-Formyl-5,6,7,8-tetrahydromethanopterin. Formylmethanofuran + 5,6,7,8-Tetrahydromethanopterin <=> Methanofuran + 5-Formyl-5,6,7,8-tetrahydromethanopterin (R03390, EC 2.3.1.101). Catalysed by formylmethanofuran--tetrahydromethanopterin N-formyltransferase: fhcD (NKF70_05760), NKF70_14275.
Step 3: 5-Formyl-5,6,7,8-tetrahydromethanopterin <=> 5,10-Methenyltetrahydromethanopterin. 5,10-Methenyltetrahydromethanopterin + H2O <=> 5-Formyl-5,6,7,8-tetrahydromethanopterin + H+ (R03464, EC 3.5.4.27). Catalysed by methenyltetrahydromethanopterin cyclohydrolase: mch (NKF70_09155).
Step 4: 5,10-Methenyltetrahydromethanopterin <=> 5,10-Methylenetetrahydromethanopterin. 5,10-Methylenetetrahydromethanopterin + Coenzyme F420 + H+ <=> 5,10-Methenyltetrahydromethanopterin + Reduced coenzyme F420 (R04456, EC 1.5.98.1). Catalysed by methylenetetrahydromethanopterin dehydrogenase: NKF70_06660.
Step 5: 5,10-Methylenetetrahydromethanopterin <=> 5-Methyl-5,6,7,8-tetrahydromethanopterin. 5,10-Methylenetetrahydromethanopterin + Reduced coenzyme F420 <=> 5-Methyl-5,6,7,8-tetrahydromethanopterin + Coenzyme F420 (R04464, EC 1.5.98.2). Catalysed by 5,10-methylenetetrahydromethanopterin reductase: mer (NKF70_04385).
Step 6: 5-Methyl-5,6,7,8-tetrahydromethanopterin + Coenzyme M => 2-(Methylthio)ethanesulfonate. 5-Methyl-5,6,7,8-tetrahydromethanopterin + Coenzyme M + 2 Sodium cation(side 1) <=> 5,6,7,8-Tetrahydromethanopterin + 2-(Methylthio)ethanesulfonate + 2 Sodium cation(side 2) (R04347, EC 7.2.1.4). Catalysed by tetrahydromethanopterin S-methyltransferase subunit B: mtrB (NKF70_05210); tetrahydromethanopterin S-methyltransferase subunit C: mtrC (NKF70_05215); tetrahydromethanopterin S-methyltransferase subunit D: mtrD (NKF70_05220); tetrahydromethanopterin S-methyltransferase subunit E: mtrE (NKF70_05225); tetrahydromethanopterin S-methyltransferase subunit F: mtrF (NKF70_05200); tetrahydromethanopterin S-methyltransferase subunit G: mtrG (NKF70_05195); tetrahydromethanopterin S-methyltransferase subunit H: mtrH (NKF70_05190).
Step 7: 2-(Methylthio)ethanesulfonate + Coenzyme B <=> Methane + Coenzyme M 7-mercaptoheptanoylthreonine-phosphate heterodisulfide. Reaction R04541 (mcrA, mcrB, mcrG), as in step 2 of reaction sequence 2.
Step 8: Coenzyme M 7-mercaptoheptanoylthreonine-phosphate heterodisulfide <=> Coenzyme B + Coenzyme M. Reaction R11931 (NKF70_06240, hdrB, hdrC, NKF70_14405, NKF70_14660, NKF70_07495, NKF70_14400, NKF70_14655), as in step 3 of reaction sequence 2. Alternatively: Reaction R04540 (NKF70_01555), as in step 3 of reaction sequence 2. Alternatively: Reaction R11928 (NKF70_06240, hdrB, hdrC), as in step 3 of reaction sequence 2. Alternatively: Reaction R11943 (NKF70_06240, hdrB, hdrC, NKF70_03485, mvhA, NKF70_05155, NKF70_03480, NKF70_05150), as in step 3 of reaction sequence 2. Alternatively: Reaction R11944 (NKF70_06240, hdrB, hdrC, NKF70_05155), as in step 3 of reaction sequence 2.

Reaction sequence 8 (genes listed for only part of it)
Step 1: Acetyl-CoA <=> Pyruvate. 2 Reduced ferredoxin + Acetyl-CoA + CO2 + 2 H+ <=> 2 Oxidized ferredoxin + Pyruvate + CoA (R01196, EC 1.2.7.1, 1.2.7.11). Catalysed by pyruvate ferredoxin oxidoreductase alpha subunit: porA (NKF70_04500); pyruvate ferredoxin oxidoreductase beta subunit: porB (NKF70_04505); pyruvate ferredoxin oxidoreductase delta subunit: porD (NKF70_04495); pyruvate ferredoxin oxidoreductase gamma subunit: porC (NKF70_04490); 2-oxoglutarate/2-oxoacid ferredoxin oxidoreductase subunit alpha: NKF70_07610, NKF70_07830, NKF70_13220; 2-oxoglutarate/2-oxoacid ferredoxin oxidoreductase subunit beta: NKF70_07615, NKF70_07835, NKF70_13215.
Step 2: Pyruvate <=> Phosphoenolpyruvate. ATP + Pyruvate + H2O <=> AMP + Phosphoenolpyruvate + Orthophosphate (R00199, EC 2.7.9.2). Catalysed by pyruvate, water dikinase: ppsA (NKF70_05095).
Step 3: Phosphoenolpyruvate <=> Oxaloacetate. Reaction R00345. No gene is listed for this step.
  Alternative to steps 2-3: Pyruvate <=> Oxaloacetate. ATP + Pyruvate + HCO3- <=> ADP + Orthophosphate + Oxaloacetate (R00344, EC 6.4.1.1). Catalysed by pyruvate carboxylase subunit A: NKF70_02790; pyruvate carboxylase subunit B: oadA (NKF70_05015).
Step 4: Oxaloacetate <=> (S)-Malate. (S)-Malate + NAD+ <=> Oxaloacetate + NADH + H+ (R00342, EC 1.1.1.37). Catalysed by malate dehydrogenase: NKF70_03795.
Step 5: (S)-Malate <=> Fumarate. (S)-Malate <=> Fumarate + H2O (R01082, EC 4.2.1.2). Catalysed by fumarate hydratase subunit alpha: NKF70_04850; fumarate hydratase subunit beta: NKF70_02905, NKF70_05085.
Step 6: Fumarate <=> Succinate. Quinone + Succinate <=> Hydroquinone + Fumarate (R02164, EC 1.3.5.1). Catalysed by succinate dehydrogenase flavoprotein subunit: NKF70_09430; succinate dehydrogenase iron-sulfur subunit: NKF70_09435. Alternatively: Succinate + NAD+ <=> Fumarate + NADH + H+ (R00402, EC 1.3.1.6). Catalysed by NADH-dependent fumarate reductase subunit A: NKF70_09425.
Step 7: Succinate <=> Succinyl-CoA. ATP + Succinate + CoA <=> ADP + Orthophosphate + Succinyl-CoA (R00405, EC 6.2.1.5). Catalysed by succinyl-CoA synthetase alpha subunit: sucD (NKF70_03545).
Step 8: Succinyl-CoA <=> 2-Oxoglutarate. 2 Reduced ferredoxin + Succinyl-CoA + CO2 + 2 H+ <=> 2 Oxidized ferredoxin + 2-Oxoglutarate + CoA (R01197, EC 1.2.7.11, 1.2.7.3). Catalysed by 2-oxoglutarate/2-oxoacid ferredoxin oxidoreductase subunit alpha: NKF70_07610, NKF70_07830, NKF70_13220; 2-oxoglutarate/2-oxoacid ferredoxin oxidoreductase subunit beta: NKF70_07615, NKF70_07835, NKF70_13215; 2-oxoglutarate ferredoxin oxidoreductase subunit delta: NKF70_07825; 2-oxoglutarate ferredoxin oxidoreductase subunit gamma: NKF70_07840.
Step 9: 2-Oxoglutarate <=> Isocitrate. Reaction R00267. No gene is listed for this step.
Step 10: Isocitrate <=> cis-Aconitate. Reaction R01900. No gene is listed for this step.
Step 11: cis-Aconitate <=> Citrate. Reaction R01325. No gene is listed for this step.
Step 12: Citrate <=> (3S)-Citryl-CoA. Reaction R01322. No gene is listed for this step.
Step 13: (3S)-Citryl-CoA <=> Oxaloacetate + Acetyl-CoA. Reaction R00354. No gene is listed for this step.

Reaction sequence 9 (genes listed for only part of it)
Step 1: Sirohydrochlorin <=> Nickel-sirohydrochlorin. Sirohydrochlorin + Nickel(2+) <=> Nickel-sirohydrochlorin + 2 H+ (R11626, EC 4.99.1.11). Catalysed by sirohydrochlorin cobalto/nickelchelatase: cfbA (NKF70_06155).
Step 2: Nickel-sirohydrochlorin <=> Nickel-sirohydrochlorin a,c-diamide. Reaction R11627. No gene is listed for this step.
Step 3: Nickel-sirohydrochlorin a,c-diamide <=> 15,17(3)-Seco-F430-17(3)-acid. ATP + Nickel-sirohydrochlorin a,c-diamide + 3 Reduced acceptor + H2O <=> ADP + Orthophosphate + 15,17(3)-Seco-F430-17(3)-acid + 3 Acceptor (R11628, EC 6.3.3.7). Catalysed by Ni-sirohydrochlorin a,c-diamide reductive cyclase subunit CfbD: cfbD (NKF70_06990).
Step 4: 15,17(3)-Seco-F430-17(3)-acid <=> Coenzyme F430. 15,17(3)-Seco-F430-17(3)-acid + ATP <=> Coenzyme F430 + ADP + Orthophosphate (R11629, EC 6.4.1.9). Catalysed by coenzyme F430 synthetase: cfbE (NKF70_08185).

Further reactions
  Acetoacetyl-CoA <=> Acetyl-CoA. 2 Acetyl-CoA <=> CoA + Acetoacetyl-CoA (R00238, EC 2.3.1.9). Catalysed by acetyl-CoA C-acetyltransferase: NKF70_13640.
  2-Hydroxymuconate <=> gamma-Oxalocrotonate (R03966, EC 5.3.2.6). Catalysed by 4-oxalocrotonate tautomerase: NKF70_01285, NKF70_12120.
  2-Hydroxy-5-methyl-cis,cis-muconate <=> 2-Oxo-5-methyl-cis-muconate (R05389, EC 5.3.2.6). Catalysed by 4-oxalocrotonate tautomerase: NKF70_01285, NKF70_12120.
  3-Phospho-D-glycerate <=> 3-Phospho-D-glyceroyl phosphate. ATP + 3-Phospho-D-glycerate <=> ADP + 3-Phospho-D-glyceroyl phosphate (R01512, EC 2.7.2.3). Catalysed by phosphoglycerate kinase: NKF70_07870.
  3-Phospho-D-glyceroyl phosphate <=> D-Glyceraldehyde 3-phosphate. D-Glyceraldehyde 3-phosphate + Orthophosphate + NAD+ <=> 3-Phospho-D-glyceroyl phosphate + NADH + H+ (R01061, EC 1.2.1.59). Catalysed by glyceraldehyde-3-phosphate dehydrogenase (NAD(P)+) (phosphorylating): NKF70_08015.
  3-Phospho-D-glyceroyl phosphate <=> D-Glyceraldehyde 3-phosphate. D-Glyceraldehyde 3-phosphate + Orthophosphate + NADP+ <=> 3-Phospho-D-glyceroyl phosphate + NADPH + H+ (R01063, EC 1.2.1.59). Catalysed by glyceraldehyde-3-phosphate dehydrogenase (NAD(P)+) (phosphorylating): NKF70_08015.
  D-Glyceraldehyde 3-phosphate <=> Glycerone phosphate (R01015, EC 5.3.1.1). Catalysed by triosephosphate isomerase (TIM): tpiA (NKF70_07865).
  D-Glyceraldehyde 3-phosphate + Glycerone phosphate <=> D-Fructose 1,6-bisphosphate. D-Fructose 1,6-bisphosphate <=> Glycerone phosphate + D-Glyceraldehyde 3-phosphate (R01068, EC 4.1.2.13). Catalysed by fructose 1,6-bisphosphate aldolase/phosphatase: NKF70_03780; fructose-bisphosphate aldolase / 2-amino-3,7-dideoxy-D-threo-hept-6-ulosonate synthase: NKF70_13720.
  D-Fructose 1,6-bisphosphate <=> D-Fructose 6-phosphate. D-Fructose 1,6-bisphosphate + H2O <=> D-Fructose 6-phosphate + Orthophosphate (R00762, EC 3.1.3.11). Catalysed by fructose 1,6-bisphosphate aldolase/phosphatase: NKF70_03780.
  Glycine <=> L-Serine. 5,10-Methylenetetrahydrofolate + Glycine + H2O <=> Tetrahydrofolate + L-Serine (R00945, EC 2.1.2.1). Catalysed by glycine hydroxymethyltransferase: NKF70_06245, NKF70_14435.
  2-Phospho-D-glycerate <=> Phosphoenolpyruvate. 2-Phospho-D-glycerate <=> Phosphoenolpyruvate + H2O (R00658, EC 4.2.1.11). Catalysed by enolase 1/2/3: eno (NKF70_02525).
  trans-Cinnamate <=> cis-3-(3-Carboxyethenyl)-3,5-cyclohexadiene-1,2-diol. trans-Cinnamate + Oxygen + NADH + H+ <=> cis-3-(3-Carboxyethenyl)-3,5-cyclohexadiene-1,2-diol + NAD+ (R06783, EC 1.14.12.19). Catalysed by 3-phenylpropionate/trans-cinnamate dioxygenase ferredoxin component: NKF70_13450.
  Phenylacetic acid <=> Phenylacetyl-CoA. ATP + Phenylacetic acid + CoA <=> AMP + Diphosphate + Phenylacetyl-CoA (R02539, EC 6.2.1.30). Catalysed by phenylacetate-CoA ligase: NKF70_01380, NKF70_03330.
  Acetate <=> Acetyl-CoA. ATP + Acetate + CoA <=> AMP + Diphosphate + Acetyl-CoA (R00235, EC 6.2.1.1). Catalysed by acetyl-CoA synthetase: NKF70_07590, acs (NKF70_10695), acs (NKF70_11690).
  CO2 <=> Formate. Formate + NADP+ <=> CO2 + NADPH + H+ (R00134, EC 1.17.1.10). Catalysed by formate dehydrogenase (NADP+) alpha subunit: fdhF (NKF70_07300).
  Acetyl-CoA + Tetrahydrofolate <=> CO + 5-Methyltetrahydrofolate. Tetrahydrofolate + Acetyl-CoA <=> 5-Methyltetrahydrofolate + CoA + CO (R10243, EC 2.1.1.258, 2.3.1.169). Catalysed by acetyl-CoA decarbonylase/synthase, CODH/ACS complex subunit delta: cdhD; acetyl-CoA decarbonylase/synthase, CODH/ACS complex subunit gamma: acsC.
  Fumarate <=> Succinate. Fumarate + Coenzyme M + Coenzyme B <=> Succinate + Coenzyme M 7-mercaptoheptanoylthreonine-phosphate heterodisulfide (R10660, EC 1.3.4.1). Catalysed by fumarate reductase (CoM/CoB) subunit A: NKF70_06950; fumarate reductase (CoM/CoB) subunit B: NKF70_03355.
  4-Phospho-L-aspartate <=> L-Aspartate 4-semialdehyde. L-Aspartate 4-semialdehyde + Orthophosphate + NADP+ <=> 4-Phospho-L-aspartate + NADPH + H+ (R02291, EC 1.2.1.11). Catalysed by aspartate-semialdehyde dehydrogenase: asd (NKF70_10670).
  2-Oxo-2,3-dihydrofuran-5-acetate <=> 3-Oxoadipate. 2-Oxo-2,3-dihydrofuran-5-acetate + H2O <=> 3-Oxoadipate (R02991, EC 3.1.1.24). Catalysed by 3-oxoadipate enol-lactonase: NKF70_10105.
  Acetate <=> Acetyl-CoA. ATP + Acetate + CoA <=> ADP + Acetyl-CoA + Orthophosphate (R00229, EC 6.2.1.13). Catalysed by acetate---CoA ligase (ADP-forming) subunit beta: NKF70_12025; acetate---CoA ligase (ADP-forming): NKF70_12020.
  Acetylene <=> Ethylene. Acetylene + Reduced ferredoxin + 2 H+ + ATP + H2O <=> Ethylene + Oxidized ferredoxin + ADP + Orthophosphate (R05496, EC 1.18.6.1). Catalysed by nitrogenase delta subunit: anfG (NKF70_11185); nitrogenase molybdenum-iron protein alpha chain: NKF70_00515, NKF70_07795, anfD (NKF70_11180); nitrogenase iron protein NifH: NKF70_00525, nifH (NKF70_11175); nitrogenase molybdenum-iron protein beta chain: NKF70_00520, NKF70_07800, anfK (NKF70_11190).
  Phosphoenolpyruvate <=> Enolpyruvoyl-2-diphospho-5'-guanosine. Phosphoenolpyruvate + GTP <=> Enolpyruvoyl-2-diphospho-5'-guanosine + Diphosphate (R12646, EC 2.7.7.105). Catalysed by 2-phospho-L-lactate/phosphoenolpyruvate guanylyltransferase: cofC.
  Enolpyruvoyl-2-diphospho-5'-guanosine + 7,8-Didemethyl-8-hydroxy-5-deazariboflavin <=> Dehydro coenzyme F420-0. Enolpyruvoyl-2-diphospho-5'-guanosine + 7,8-Didemethyl-8-hydroxy-5-deazariboflavin <=> GMP + Dehydro coenzyme F420-0 (R12648, EC 2.7.8.28). Catalysed by LPPG:FO 2-phospho-L-lactate transferase: cofD.
  Pyruvate <=> Acetyl-CoA. Pyruvate + CoA + NAD+ <=> Acetyl-CoA + CO2 + NADH + H+ (R00209, EC 1.2.1.104). Catalysed by dihydrolipoyl dehydrogenase: NKF70_09835.
  2-Oxoglutarate <=> Succinyl-CoA. 2-Oxoglutarate + CoA + NAD+ <=> Succinyl-CoA + CO2 + NADH + H+ (R08549, EC 1.2.1.105). Catalysed by dihydrolipoyl dehydrogenase: NKF70_09835.
  L-Glutamate <=> 4-Aminobutanoate. L-Glutamate <=> 4-Aminobutanoate + CO2 (R00261, EC 4.1.1.15). Catalysed by glutamate decarboxylase: NKF70_12005, NKF70_13395.
  L-Glutamate <=> L-Glutamyl-tRNA(Glu). tRNA(Glu) + L-Glutamate + ATP <=> L-Glutamyl-tRNA(Glu) + Diphosphate + AMP (R05578, EC 6.1.1.17). Catalysed by glutamyl-tRNA synthetase: NKF70_02475.
  (S)-4-Amino-5-oxopentanoate <=> 5-Aminolevulinate. 5-Aminolevulinate <=> (S)-4-Amino-5-oxopentanoate (R02272, EC 5.4.3.8). Catalysed by glutamate-1-semialdehyde 2,1-aminomutase: hemL (NKF70_09320).
  5-Aminolevulinate <=> Porphobilinogen. 2 5-Aminolevulinate <=> Porphobilinogen + 2 H2O (R00036, EC 4.2.1.24). Catalysed by porphobilinogen synthase: hemB (NKF70_00910).
  Porphobilinogen <=> Hydroxymethylbilane. 4 Porphobilinogen + H2O <=> Hydroxymethylbilane + 4 Ammonia (R00084, EC 2.5.1.61). Catalysed by hydroxymethylbilane synthase: hemC (NKF70_08190).
  Uroporphyrinogen III <=> Precorrin 2. 2 S-Adenosyl-L-methionine + Uroporphyrinogen III <=> 2 S-Adenosyl-L-homocysteine + Precorrin 2 (R03194, EC 2.1.1.107). Catalysed by uroporphyrin-III C-methyltransferase: cobA (NKF70_09405).
  3-Phospho-D-glycerate <=> 3-Phosphonooxypyruvate. 3-Phospho-D-glycerate + NAD+ <=> 3-Phosphonooxypyruvate + NADH + H+ (R01513, EC 1.1.1.95). Catalysed by D-3-phosphoglycerate dehydrogenase / 2-oxoglutarate reductase: serA (NKF70_04885).
  D-Ribose 5-phosphate <=> 5-Phospho-alpha-D-ribose 1-diphosphate. ATP + D-Ribose 5-phosphate <=> AMP + 5-Phospho-alpha-D-ribose 1-diphosphate (R01049, EC 2.7.6.1). Catalysed by ribose-phosphate pyrophosphokinase: NKF70_09110.
  L-Serine <=> O-Acetyl-L-serine. L-Serine + Acetyl-CoA <=> O-Acetyl-L-serine + CoA (R00586, EC 2.3.1.30). Catalysed by serine O-acetyltransferase: cysE (NKF70_00535).
  Hydrogen sulfide + O-Acetyl-L-serine <=> Acetate + L-Cysteine. O-Acetyl-L-serine + Hydrogen sulfide <=> L-Cysteine + Acetate (R00897, EC 2.5.1.47). Catalysed by cysteine synthase: cysK (NKF70_00530).
  L-Serine <=> 5,10-Methylenetetrahydromethanopterin. L-Serine + 5,6,7,8-Tetrahydromethanopterin <=> 5,10-Methylenetetrahydromethanopterin + Glycine + H2O (R09099, EC 2.1.2.1). Catalysed by glycine hydroxymethyltransferase: NKF70_06245, NKF70_14435.
  2-Phospho-D-glycerate <=> 3-Phospho-D-glycerate (R01518, EC 5.4.2.12). Catalysed by 2,3-bisphosphoglycerate-independent phosphoglycerate mutase: NKF70_08645.
  4-Hydroxybenzoate <=> Phenol. 4-Hydroxybenzoate <=> Phenol + CO2 (R01238, EC 4.1.1.61). Catalysed by flavin prenyltransferase: NKF70_01505.
  Formylmethanofuran <=> Formate. Formylmethanofuran + H2O <=> Formate + Methanofuran (R08060, EC 1.2.7.12). Catalysed by formylmethanofuran dehydrogenase subunit A: NKF70_07330; formylmethanofuran dehydrogenase subunit B: NKF70_07325; formylmethanofuran dehydrogenase subunit C: NKF70_07335; formylmethanofuran dehydrogenase subunit D: NKF70_07320; 4Fe-4S ferredoxin: NKF70_07305; 4Fe-4S ferredoxin: NKF70_07310, NKF70_07365; 4Fe-4S ferredoxin: NKF70_07315; formylmethanofuran dehydrogenase subunit E: NKF70_07350, NKF70_09830.
  Links Coenzyme M + 5-Methyl-H4SPT and 2-(Methylthio)ethanesulfonate + Tetrahydrosarcinapterin. 5-Methyl-H4SPT + Coenzyme M + 2 Sodium cation(side 1) <=> Tetrahydrosarcinapterin + 2-(Methylthio)ethanesulfonate + 2 Sodium cation(side 2) (R12291, EC 7.2.1.4). Catalysed by tetrahydromethanopterin S-methyltransferase subunit B: mtrB; tetrahydromethanopterin S-methyltransferase subunit C: mtrC; tetrahydromethanopterin S-methyltransferase subunit D: mtrD; tetrahydromethanopterin S-methyltransferase subunit E: mtrE; tetrahydromethanopterin S-methyltransferase subunit F: mtrF; tetrahydromethanopterin S-methyltransferase subunit G: mtrG; tetrahydromethanopterin S-methyltransferase subunit H: mtrH.
  Formaldehyde <=> 5,10-Methylenetetrahydromethanopterin. 5,6,7,8-Tetrahydromethanopterin + Formaldehyde <=> 5,10-Methylenetetrahydromethanopterin + H2O (R08058, EC 4.2.1.147). Catalysed by bifunctional enzyme Fae/Hps: NKF70_06705.
  Methylamine <=> N-Methyl-L-glutamate. Methylamine + L-Glutamate <=> Ammonia + N-Methyl-L-glutamate (R01586, EC 2.1.1.21). Catalysed by methylamine---glutamate N-methyltransferase subunit A: NKF70_03810; methylamine---glutamate N-methyltransferase subunit B: NKF70_03815; methylamine---glutamate N-methyltransferase subunit C: NKF70_03825.
  Coenzyme F420 <=> Reduced coenzyme F420. Coenzyme F420 + Hydrogen <=> Reduced coenzyme F420 (R03025, EC 1.12.98.1). Catalysed by coenzyme F420 hydrogenase subunit alpha: frhA (NKF70_05955); coenzyme F420 hydrogenase subunit beta: NKF70_03820, frhB (NKF70_05940); coenzyme F420 hydrogenase subunit delta: frhD (NKF70_05950); coenzyme F420 hydrogenase subunit gamma: frhG (NKF70_05945).
  L-Aspartate 4-semialdehyde <=> (2S,4S)-4-Hydroxy-2,3,4,5-tetrahydrodipicolinate. L-Aspartate 4-semialdehyde + Pyruvate <=> (2S,4S)-4-Hydroxy-2,3,4,5-tetrahydrodipicolinate + H2O (R10147, EC 4.3.3.7). Catalysed by 4-hydroxy-tetrahydrodipicolinate synthase: dapA (NKF70_10660).
  Ammonia <=> L-Glutamine. ATP + L-Glutamate + Ammonia <=> ADP + Orthophosphate + L-Glutamine (R00253, EC 6.3.1.2). Catalysed by glutamine synthetase: NKF70_10890.
  Nitrogen <=> Ammonia. 16 ATP + Nitrogen + 8 Reduced ferredoxin + 8 H+ + 16 H2O <=> 16 Orthophosphate + 16 ADP + 8 Oxidized ferredoxin + 2 Ammonia + Hydrogen (R05185, EC 1.18.6.1). Catalysed by nitrogenase delta subunit: anfG; nitrogenase molybdenum-iron protein alpha chain: NKF70_00515, NKF70_07795, anfD; nitrogenase iron protein NifH: NKF70_00525, nifH; nitrogenase molybdenum-iron protein beta chain: NKF70_00520, NKF70_07800, anfK.
  Carbamoyl phosphate <=> Ammonia + CO2. ATP + Ammonia + HCO3- <=> ADP + Carbamoyl phosphate + H2O (R00150, EC 2.7.2.2). Catalysed by carbamate kinase: arcC (NKF70_01130).
  D-Glucose 1-phosphate <=> UDP-glucose. UTP + D-Glucose 1-phosphate <=> Diphosphate + UDP-glucose (R00289, EC 2.7.7.9). Catalysed by UTP--glucose-1-phosphate uridylyltransferase: galU (NKF70_09600).
  UDP-glucose <=> UDP-glucuronate. UDP-glucose + H2O + 2 NAD+ <=> UDP-glucuronate + 2 NADH + 2 H+ (R00286, EC 1.1.1.22). Catalysed by UDPglucose 6-dehydrogenase: NKF70_01955.
  O-Phospho-L-serine <=> L-Serine. O-Phospho-L-serine + H2O <=> L-Serine + Orthophosphate (R00582, EC 3.1.3.3). Catalysed by phosphoserine phosphatase: serB (NKF70_09690).
  D-Fructose 1-phosphate <=> Glycerone phosphate. D-Fructose 1-phosphate <=> Glycerone phosphate + D-Glyceraldehyde (R02568, EC 4.1.2.13). Catalysed by fructose 1,6-bisphosphate aldolase/phosphatase: NKF70_03780; fructose-bisphosphate aldolase / 2-amino-3,7-dideoxy-D-threo-hept-6-ulosonate synthase: NKF70_13720.
  O-Phospho-L-homoserine <=> L-Threonine. O-Phospho-L-homoserine + H2O <=> L-Threonine + Orthophosphate (R01466, EC 4.2.3.1). Catalysed by threonine synthase: thrC (NKF70_03620).
  L-Homoserine <=> L-Aspartate 4-semialdehyde. L-Homoserine + NAD+ <=> L-Aspartate 4-semialdehyde + NADH + H+ (R01773, EC 1.1.1.3). Catalysed by homoserine dehydrogenase: NKF70_05580.
  L-Homoserine <=> L-Aspartate 4-semialdehyde. L-Homoserine + NADP+ <=> L-Aspartate 4-semialdehyde + NADPH + H+ (R01775, EC 1.1.1.3). Catalysed by homoserine dehydrogenase: NKF70_05580.
  L-Homoserine <=> O-Succinyl-L-homoserine. Succinyl-CoA + L-Homoserine <=> CoA + O-Succinyl-L-homoserine (R01777, EC 2.3.1.46). Catalysed by homoserine O-acetyltransferase/O-succinyltransferase: NKF70_14620.
  (S)-Lactaldehyde <=> (S)-Lactate. (S)-Lactaldehyde + NAD+ + H2O <=> (S)-Lactate + NADH + H+ (R01446, EC 1.2.1.22). Catalysed by lactaldehyde dehydrogenase: NKF70_04915.
  LL-2,6-Diaminoheptanedioate <=> meso-2,6-Diaminoheptanedioate (R02735, EC 5.1.1.7). Catalysed by diaminopimelate epimerase: dapF (NKF70_06445).
  meso-2,6-Diaminoheptanedioate <=> L-Lysine. meso-2,6-Diaminoheptanedioate <=> L-Lysine + CO2 (R00451, EC 4.1.1.20). Catalysed by diaminopimelate decarboxylase: lysA (NKF70_06440).
  2-Carboxy-2,5-dihydro-5-oxofuran-2-acetate <=> 2-Oxo-2,3-dihydrofuran-5-acetate. 2-Carboxy-2,5-dihydro-5-oxofuran-2-acetate <=> 2-Oxo-2,3-dihydrofuran-5-acetate + CO2 (R03470, EC 4.1.1.44). Catalysed by 4-carboxymuconolactone decarboxylase: NKF70_07270, NKF70_09345.
  N-Succinyl-LL-2,6-diaminoheptanedioate <=> N-Succinyl-2-L-amino-6-oxoheptanedioate. N-Succinyl-LL-2,6-diaminoheptanedioate + 2-Oxoglutarate <=> N-Succinyl-2-L-amino-6-oxoheptanedioate + L-Glutamate (R04475, EC 2.6.1.17). Catalysed by acetylornithine/N-succinyldiaminopimelate aminotransferase: NKF70_06435.
  Phenylpropanoate <=> cis-3-(Carboxy-ethyl)-3,5-cyclo-hexadiene-1,2-diol. Phenylpropanoate + Oxygen + NADH + H+ <=> cis-3-(Carboxy-ethyl)-3,5-cyclo-hexadiene-1,2-diol + NAD+ (R06782, EC 1.14.12.19). Catalysed by 3-phenylpropionate/trans-cinnamate dioxygenase ferredoxin component: NKF70_13450.
  2,4-Diamino-6-nitrotoluene <=> 2,4-Diamino-6-hydroxylaminotoluene (R08034, EC 1.2.7.1). Catalysed by pyruvate ferredoxin oxidoreductase alpha subunit: porA; pyruvate ferredoxin oxidoreductase beta subunit: porB; pyruvate ferredoxin oxidoreductase delta subunit: porD; pyruvate ferredoxin oxidoreductase gamma subunit: porC; anaerobic carbon-monoxide dehydrogenase iron sulfur subunit: NKF70_04510, NKF70_04515.

Other genes on the map
  NKF70_01475: ATP-binding cassette domain-containing protein [K00400]
  atwA (NKF70_04395): (GenBank) methyl coenzyme M reductase system, component A2 [K00400]
  mcrC (NKF70_05240): (GenBank) methyl-coenzyme M reductase I operon protein C [K03421]
  mcrD (NKF70_05245): (GenBank) methyl-coenzyme M reductase operon protein D [K03422]
  mcrD (NKF70_08705): (GenBank) methyl-coenzyme M reductase operon protein D [K03422]

Name of this pathway: Microbial metabolism in diverse environments - Methanobacterium sp. ERen5
KEGG pathway meer01120
Class: Pathway map

Modules complete in this genome
  Coenzyme M biosynthesis (M00358)
  Methanogenesis, methanol => methane (M00356)
  F420 biosynthesis, archaea (M00378)
  Acetyl-CoA pathway, CO2 => acetyl-CoA (M00422)
  2-Oxocarboxylic acid chain extension, 2-oxoglutarate => 2-oxoadipate => 2-oxopimelate => 2-oxosuberate (M00608)
  Pentose phosphate pathway, archaea, fructose-6P => ribose-5P (M00580)
  Nitrogen fixation, nitrogen => ammonia (M00175)
